One subsystem of SRR9219865.asm1 (Gibbons-Lab/2021_microbiome_course_data), a genome-scale metabolic model of an organism or community that the file does not name: 44 reactions and 20 genes.
The model file names no subsystems; reactions are grouped by the subsystem or pathway that their identifiers have in BiGG, VMH, KEGG or MetaCyc, so a group may be only a fragment of its pathway.

reaction | equation | compartment | EC | gene rule | PMID
2 methylbutanal dehydrogenase acid forming | 2 methylbutyraldehyde + H2O + NAD+ <-> 2 methyl butanoic acid + 2 H+ + NADH | cytosol | - | - | -
Acetolactate synthase | (S)-2-Acetolactate + Thiamine diphosphate <-> Hydroxy ethyl Thiamin diphosphate + Pyruvate | cytosol | 2.2.1.6 | k141_392_4 | -
O3-Acetyl-L-serine acetate-lyase (adding hydrogen sulfide) | O-Acetyl-L-serine + Reduced thioredoxin + Thiosulfate -> Acetate + L-Cysteine + Sulfite + Oxidized thioredoxin + H+ | cytosol | - | k141_1466_12 | -
Aspartate transaminase | 2-Oxoglutarate + L-Cysteine -> L-Glutamate + Mercaptopyruvate | cytosol | - | k141_691_103 | -
Aminopeptidase | Ala L glu L + H2O <-> L-Alanine + L-Glutamate | cytosol | - | k141_880_10 | -
L-alanine dehydrogenase | L-Alanine + H2O + NAD+ -> H+ + NADH + Ammonium + Pyruvate | cytosol | 1.4.1.1 | k141_822_9 | -
Aminopeptidase | Ala-Gln + H2O <-> L-Alanine + L-Glutamine | cytosol | - | k141_880_10 | -
Aminopeptidase | Ala L asp L + H2O <-> L-Alanine + L-Aspartate | cytosol | - | k141_880_10 | -
Aminopeptidase | H2O + H+ + Met L ala L C8H16N2O3S <-> L-Alanine + L-Methionine | cytosol | - | k141_880_10 | -
Aminopeptidase | Ala-L-Thr-L + H2O <-> L-Alanine + L-Threonine | cytosol | - | k141_880_10 | -
Aminopeptidase | L-alanylglycine + H2O <-> L-Alanine + Glycine | cytosol | - | k141_880_10 | -
Aminopeptidase | Ala-Leu + H2O <-> L-Alanine + L-Leucine | cytosol | - | k141_880_10 | -
Aminopeptidase | Ala-His + H2O <-> L-Alanine + L-Histidine | cytosol | - | k141_880_10 | -
Gly-Leu aminopeptidase | Gly-Leu + H2O <-> Glycine + L-Leucine + H+ | cytosol | - | k141_880_10 | -
Aminopeptidase | Gly asn L + H2O <-> L-Asparagine + Glycine | cytosol | - | k141_880_10 | -
Aminopeptidase | Gly asp L + H2O <-> L-Aspartate + Glycine | cytosol | - | k141_880_10 | -
Aminopeptidase | Gly-Gln + H2O <-> L-Glutamine + Glycine | cytosol | - | k141_880_10 | -
Carbamoyl-phosphate synthase (glutamine-hydrolysing) | 2 ATP + L-Glutamine + H2O + Bicarbonate -> 2 ADP + Carbamoyl phosphate + L-Glutamate + 2 H+ + Phosphate | cytosol | - | k141_1599_78 and k141_1599_79 | -
Ornithine carbamoyltransferase | Carbamoyl phosphate + Ornithine <-> L-Citrulline + H+ + Phosphate | cytosol | - | k141_1117_2 | -
Aminopeptidase | Gly glu L + H2O <-> L-Glutamate + Glycine | cytosol | - | k141_880_10 | -
Aminopeptidase | Gly-Met + H2O <-> Glycine + L-Methionine | cytosol | - | k141_880_10 | -
Gly-Cys aminopeptidase | Gly-Cys + H2O <-> L-Cysteine + Glycine + H+ | cytosol | - | k141_880_10 | -
Gly-Phe aminopeptidase | Gly-Phe + H2O <-> Glycine + L-Phenylalanine + H+ | cytosol | - | k141_880_10 | -
Gly-Try aminopeptidase | Gly-Tyr + H2O <-> Glycine + L-Tyrosine + H+ | cytosol | - | k141_880_10 | -
Threonine phosphotransferase | O-Phospho-L-serine + L-Threonine -> L-Serine + L-Threonine O-3-phosphate | cytosol | - | k141_1116_56 | -
Aminopeptidase | Gly pro L C7H12N2O3 + H2O -> Glycine + H+ + L-Proline | cytosol | - | k141_880_10 | -
Proline oxidase (L-proline, NADP) | NADP+ + L-Proline -> 1-Pyrroline-5-carboxylate + 2 H+ + NADPH | cytosol | 1.5.1.2 | k141_1318_121 | -
Aminopeptidase | H2O + Proline-histidine-glutamine tripeptide -> L-Glutamate + L-Histidine + L-Proline | cytosol | - | k141_880_10 | -
Aminopeptidase | H2O + Lysine-glutamine-glycine tripeptide -> L-Glutamate + Glycine + L-Lysine | cytosol | - | k141_880_10 | -
Aminopeptidase | Glycine-glycine-glutamine tripeptide + H2O -> L-Glutamine + 2 Glycine | cytosol | - | k141_880_10 | -
Aminopeptidase | H2O + Serine-glutamine-glycine tripeptide -> L-Glutamate + Glycine + L-Serine | cytosol | - | k141_880_10 | -
Aspartate-semialdehyde dehydrogenase | 4-Phospho-L-aspartate + NADPH + H+ <-> L-Aspartate 4-semialdehyde + NADP+ + Phosphate | cytosol | - | k141_691_134 | -
Cystathionine gamma-lyase | O-Acetyl-L-serine + L-Homocysteine -> Acetate + L-Cystathionine + H+ | cytosol | - | k141_418_43 | -
3-dehydroquinate synthase | 2-Dehydro-3-deoxy-D-arabino-heptonate 7-phosphate -> 3-Dehydroquinate + Phosphate | cytosol | - | k141_1116_46 | -
Homocitrate synthase | Acetyl-CoA + 2-Oxoglutarate + H2O + 2 H+ -> CoA + 2 Hydroxybutane 1 2 4 tricarboxylate C7H7O7 | cytosol | - | k141_1599_36 | -
L-Histidinol NAD oxidoreductase | L-Histidinol + NAD+ -> H+ + L-Histidinal + NADH | cytosol | - | k141_1142_70 | -
L-Histidinal NAD oxidoreductase | H2O + L-Histidinal + NAD+ -> 2 H+ + L-Histidine + NADH | cytosol | - | k141_1142_70 | -
5-methyltetrahydropteroyltriglutamate methyltransferase | S-Adenosyl-L-homocysteine + H+ + 5 Methyltetrahydropteroyltri L glutamate C25H36N8O12 <-> S-Adenosyl-L-methionine + Tetrahydropteroyltri L glutamate C24H34N8O12 | cytosol | - | k141_392_61 | -
Phosphoribosyl-ATP pyrophosphatase | H2O + 1-(5-Phosphoribosyl)-ATP -> Diphosphate + 1-(5-Phosphoribosyl)-AMP + H+ | cytosol | - | k141_1142_64 | -
3-phosphoshikimate 1-carboxyvinyltransferase | Phosphoenolpyruvate + Shikimate 5-phosphate <-> 5-O-(1-Carboxyvinyl)-3-phosphoshikimate + Phosphate | cytosol | - | k141_211_1 | -
2 oxobutanoyl coa phosphotransacetylation | 2-Methylbutanoyl-CoA + Phosphate -> 2 methylbutanoyl p + CoA | cytosol | - | k141_691_110 | -
2 methylbutanoyl p acyl kinase | 2 methylbutanoyl p + ADP -> 2 methyl butanoic acid + ATP | cytosol | - | k141_691_109 | -
PUTA3 | L-Glutamate 5-semialdehyde + H2O + NAD+ -> L-Glutamate + 2 H+ + NADH | cytosol | 1.2.1.88, 1.5.1.12 | k141_1318_121 | -
Phosphoserine:homoserine phosphotransferase | L-Homoserine + O-Phospho-L-serine -> O-Phospho-L-homoserine + L-Serine | cytosol | - | k141_1116_56 | -

Genes: k141_691_109, k141_392_4, k141_1466_12, k141_822_9, k141_880_10, k141_691_134, k141_691_103, k141_1599_78, k141_1599_79, k141_418_43, k141_1116_46, k141_1599_36, k141_1142_70, k141_392_61, k141_1117_2, k141_1142_64, k141_1318_121, k141_211_1, k141_691_110, k141_1116_56

Subsystem: Amino Acid Metabolism